One subsystem of Path2Models BMID000000142237, a genome-scale metabolic model of Tetrapisispora phaffii (strain ATCC 24235 / CBS 4417 / NBRC 1672 / NRRL Y-8282 / UCD 70-5): 22 reactions and 10 genes.
The model assigns no subsystems; reactions are grouped by the KEGG pathway of their KEGG reaction, so a group may be only a fragment of its pathway. Arrows are two-way because the pipeline did not curate directions.

reaction | equation | compartment | EC | gene rule | PMID
2-Acetolactate methylmutase | 3-hydroxy-3-methyl-2-oxobutanoate <-> 2-acetyllactate | intracellular | 1.1.1.86, 5.4.99.3 | ILV5 [TPHA_0J00680] | -
pyruvate:pyruvate acetaldehydetransferase (decarboxylating) | H(+) + 2 pyruvate <-> CO(2) + 2-acetyllactate | intracellular | 2.2.1.6, 4.1.3.18 | TPHA0G02440 [TPHA_0G02440] or TPHA0G02885 [TPHA_0G02885] or ILV6 [TPHA_0O00740] | -
(2R,3S)-3-methylmalate:NAD+ oxidoreductase | NADH(2-) + CO(2) + 2-oxobutanoate <-> D-erythro-3-methylmalate(2-) + NAD(+) | intracellular | 1.1.1.85, 1.1.1.n5 | LEU2 [TPHA_0B03730] | -
3-Isopropylmalate:NAD+ oxidoreductase | H(+) + NADH(2-) + (2S)-2-isopropyl-3-oxosuccinate(2-) <-> NAD(+) + (2R,3S)-3-isopropylmalate(2-) | intracellular | 1.1.1.85 | LEU2 [TPHA_0B03730] | -
3-Isopropylmalate hydro-lyase | (2R,3S)-3-isopropylmalate(2-) <-> 2-isopropylmaleate(2-) + H2O | intracellular | 4.2.1.33 | LEU1 [TPHA_0K01610] | -
2-Isopropylmalate hydro-lyase | (2S)-2-isopropylmalate(2-) <-> 2-isopropylmaleate(2-) + H2O | intracellular | 4.2.1.33 | LEU1 [TPHA_0K01610] | -
L-leucine:NAD+ oxidoreductase (deaminating) | H(+) + NADH(2-) + NH4(+) + 4-methyl-2-oxopentanoate <-> L-leucine zwitterion + H2O + NAD(+) | intracellular | 1.4.1.9 | TPHA0B00210 [TPHA_0B00210] | -
L-Leucine:2-oxoglutarate aminotransferase | 4-methyl-2-oxopentanoate + L-glutamate <-> L-leucine zwitterion + 2-oxoglutarate | intracellular | 2.6.1.42, 2.6.1.6, 2.6.1.67 | TPHA0B00210 [TPHA_0B00210] | -
L-Valine:2-oxoglutarate aminotransferase | 3-methyl-2-oxobutanoate + L-glutamate <-> L-valine zwitterion + 2-oxoglutarate | intracellular | 2.6.1.42, 2.6.1.6 | TPHA0B00210 [TPHA_0B00210] | -
L-Isoleucine:2-oxoglutarate aminotransferase | 2-oxoglutarate + L-isoleucine zwitterion <-> (S)-3-methyl-2-oxovalerate + L-glutamate | intracellular | 2.6.1.42, 2.6.1.67 | TPHA0B00210 [TPHA_0B00210] | -
(R)-2,3-Dihydroxy-3-methylpentanoate hydro-lyase | H2O + (S)-3-methyl-2-oxovalerate <-> (2R,3R)-2,3-dihydroxy-3-methylpentanoate | intracellular | 4.2.1.9 | ILV3 [TPHA_0A04820] | -
(R)-2,3-Dihydroxy-3-methylpentanoate:NADP+ oxidoreductase (isomerizing) | H(+) + (R)-3-hydroxy-3-methyl-2-oxopentanoate + NADPH <-> (2R,3R)-2,3-dihydroxy-3-methylpentanoate + NADP(+) | intracellular | 1.1.1.86 | ILV5 [TPHA_0J00680] | -
(R)-2,3-Dihydroxy-3-methylbutanoate:NADP+ oxidoreductase (isomerizing) | H(+) + 3-hydroxy-3-methyl-2-oxobutanoate + NADPH <-> NADP(+) + 2,3-dihydroxy-3-methylbutanoate | intracellular | 1.1.1.86 | ILV5 [TPHA_0J00680] | -
2,3-Dihydroxy-3-methylbutanoate hydro-lyase | 2,3-dihydroxy-3-methylbutanoate <-> H2O + 3-methyl-2-oxobutanoate | intracellular | 4.2.1.9 | ILV3 [TPHA_0A04820] | -
acetyl-CoA:3-methyl-2-oxobutanoate C-acetyltransferase (thioester-hydrolysing, carboxymethyl-forming) | H2O + acetyl-CoA(4-) + 3-methyl-2-oxobutanoate <-> H(+) + CoA + (2S)-2-isopropylmalate(2-) | intracellular | 2.3.3.13, 4.1.3.12 | TPHA0F01740 [TPHA_0F01740] | -
L-Valine:pyruvate aminotransferase | 3-methyl-2-oxobutanoate + L-alanine zwitterion <-> L-valine zwitterion + pyruvate | intracellular | 2.6.1.66 | TPHA0B00210 [TPHA_0B00210] | -
pyruvate:2-oxobutanoate acetaldehydetransferase (decarboxylating) | H(+) + 2-oxobutanoate + pyruvate <-> (S)-2-hydroxy-2-ethyl-3-oxobutanoate + CO(2) | intracellular | 2.2.1.6, 4.1.3.18 | TPHA0G02440 [TPHA_0G02440] or TPHA0G02885 [TPHA_0G02885] or ILV6 [TPHA_0O00740] | -
(S)-2-Aceto-2-hydroxybutanoate:NADP+ oxidoreductase (isomerizing) | (S)-2-hydroxy-2-ethyl-3-oxobutanoate <-> (R)-3-hydroxy-3-methyl-2-oxopentanoate | intracellular | 1.1.1.86, 5.4.99.3 | ILV5 [TPHA_0J00680] | -
R01652 | H(+) + (2S)-2-isopropyl-3-oxosuccinate(2-) <-> CO(2) + 4-methyl-2-oxopentanoate | intracellular | 1.1.1.85 | LEU2 [TPHA_0B03730] | -
L-Valine:NAD+ oxidoreductase(deaminating) | H(+) + NADH(2-) + NH4(+) + 3-methyl-2-oxobutanoate <-> L-valine zwitterion + H2O + NAD(+) | intracellular | 1.4.1.23, 1.4.1.9 | TPHA0B00210 [TPHA_0B00210] | -
L-Isoleucine:NAD+ oxidoreductase(deaminating) | H2O + L-isoleucine zwitterion + NAD(+) <-> H(+) + NADH(2-) + NH4(+) + (S)-3-methyl-2-oxovalerate | intracellular | 1.4.1.9 | TPHA0B00210 [TPHA_0B00210] | -
L-threonine ammonia-lyase (2-oxobutanoate-forming) | NH4(+) + 2-oxobutanoate <-> L-threonine zwitterion | intracellular | 4.3.1.19 | ILV1 [TPHA_0F03130] | -

Subsystem: Valine, leucine and isoleucine biosynthesis